all_models_refined (auz107/DS_Lab): Methylglyoxal bypass
Organism: Aspergillus niger
7 reactions.

reaction | equation | compartment | EC | gene rule | PMID
Methylglyoxal synthase or non-enzymatic | Glycerone phosphate -> Methylglyoxal + Orthophosphate | several | - | - | -
D-Lactaldehyde dehydrogenase (Methylglyoxal reductase) (MGR I) | Methylglyoxal + NADPH <-> D-Lactaldehyde + NADP(+) | several | - | - | -
Lactaldehyde dehydrogenase | H2O + D-Lactaldehyde + NAD(+) -> D-Lactate + NADH | several | - | - | -
D-lactate dehydrogenase | D-Lactate + NAD(+) <-> NADH + Pyruvate | several | - | - | -
Lactoylglutathione lyase (glyoxylase I) | Methylglyoxal + Glutathione <-> S-D-Lactoylglutathione | several | - | - | -
Hydroxyacylglutathione hydrolase (glyoxylase II) | H2O + S-D-Lactoylglutathione -> D-Lactate + Glutathione | several | - | - | -
chemical reaction | D-Glyceraldehyde 3-phosphate -> Methylglyoxal + Orthophosphate | several | - | - | -